Threonine and Lysine Metabolism in Escherichia coli str. K-12 substr. MG1655
Subsystem of Escherichia coli str. K-12 substr. MG1655 (brsynth/galaxytools), a genome-scale metabolic model of Escherichia coli str. K-12 substr. MG1655. It holds 20 reactions and 26 genes.

1. Succinyl-diaminopimelate desuccinylase (SDPDS), EC 3.5.1.18
   H2O + N-Succinyl-LL-2,6-diaminoheptanedioate => LL-2,6-Diaminoheptanedioate + Succinate  (cytosol)
   Genes: dapE [b2472]

2. Diaminopimelate epimerase (DAPE), EC 5.1.1.7
   LL-2,6-Diaminoheptanedioate <=> Meso-2,6-Diaminoheptanedioate  (cytosol)
   Genes: dapF [b3809]

3. Diaminopimelate decarboxylase (DAPDC), EC 4.1.1.20
   Meso-2,6-Diaminoheptanedioate + H+ => CO2 + L-Lysine  (cytosol)
   Genes: lysA [b2838]

4. Lysine 2,3-aminomutase (LYSAM), EC 5.4.3.2
   L-Lysine <=> (3S)-3,6-Diaminohexanoate  (cytosol)
   Genes: epmB [b4146]

5. Lysine decarboxylase (LYSDC), EC 4.1.1.18
   H+ + L-Lysine => 1,5-Diaminopentane + CO2  (cytosol)
   Genes: ldcC [b0186] or cadA [b4131]

6. Homoserine kinase (HSK), EC 2.7.1.39
   ATP + L-Homoserine => ADP + H+ + O-Phospho-L-homoserine  (cytosol)
   Genes: thrB [b0003]

7. Threonine synthase (THRS), EC 4.2.3.1
   H2O + O-Phospho-L-homoserine => Phosphate + L-Threonine  (cytosol)
   Genes: thrC [b0004]

8. Threonine aldolase (THRA), EC 4.1.2.48, 4.1.2.5
   L-Threonine => Acetaldehyde + Glycine  (cytosol)
   Genes: glyA [b2551] or ltaE [b0870]

9. Succinyldiaminopimelate transaminase (SDPTA), EC 2.6.1.17
   2-Oxoglutarate + N-Succinyl-LL-2,6-diaminoheptanedioate <=> L-Glutamate + N-Succinyl-2-L-amino-6-oxoheptanedioate  (cytosol)
   Genes: gabT [b2662] or puuE [b1302] or argD [b3359] or astC [b1748] or serC [b0907]

10. Aspartate kinase (ASPK), EC 2.7.2.4
   L-Aspartate + ATP <=> 4-Phospho-L-aspartate + ADP  (cytosol)
   Genes: metL [b3940] or thrA [b0002] or lysC [b4024]

11. Aspartate-semialdehyde dehydrogenase (ASAD), EC 1.2.1.11
   L-Aspartate 4-semialdehyde + NADP+ + Phosphate <=> 4-Phospho-L-aspartate + H+ + NADPH  (cytosol)
   Genes: asd [b3433]

12. Homoserine dehydrogenase (NADPH) (HSDy), EC 1.1.1.3
   L-Homoserine + NADP+ <=> L-Aspartate 4-semialdehyde + H+ + NADPH  (cytosol)
   Genes: metL [b3940] or thrA [b0002]

13. Dihydrodipicolinate synthase (DHDPS)
   L-Aspartate 4-semialdehyde + Pyruvate => 2,3-Dihydrodipicolinate + 2 H2O + H+  (cytosol)
   Genes: dapA [b2478]

14. Dihydrodipicolinate reductase (NADPH) (DHDPRy), EC 1.3.1.26
   2,3-Dihydrodipicolinate + H+ + NADPH => NADP+ + 2,3,4,5-Tetrahydrodipicolinate  (cytosol)
   Genes: dapB [b0031]

15. Tetrahydrodipicolinate succinylase (THDPS), EC 2.3.1.117
   H2O + Succinyl-CoA + 2,3,4,5-Tetrahydrodipicolinate => CoA + N-Succinyl-2-L-amino-6-oxoheptanedioate  (cytosol)
   Genes: dapD [b0166]

16. Phospho-L-threonine phosphatase (periplasmic) (PTHRpp), EC 3.1.3.-
   H2O + L-Threonine O-3-phosphate => Phosphate + L-Threonine  (periplasm)
   Genes: aphA [b4055] or phoA [b0383]

17. L-allo-Threonine Aldolase (THRA2)
   L-Allo-threonine => Acetaldehyde + Glycine  (cytosol)
   Genes: glyA [b2551] or ltaE [b0870]

18. L-allo-threonine dehydrogenase (ATHRDHr), EC 1.1.1.381
   L-Allo-threonine + NADP+ <=> L-2-Amino-3-oxobutanoate + H+ + NADPH  (cytosol)
   Genes: ydfG [b1539]

19. L-2-amino-3-oxobutanoate decarboxylation (spontaneous) (AOBUTDs), EC 1.1.1.381
   L-2-Amino-3-oxobutanoate + H+ => Aminoacetone + CO2  (cytosol)
   Genes: none (spontaneous)

20. Aminopropanol dehydrogenase reversible (APPLDHr), EC 1.1.1.75, 2.3.1.37
   Aminoacetone + H+ + NADH <=> 1-Aminopropan-2-ol + NAD+  (cytosol)
   Genes: gldA [b3945]